Novobiocin biosynthesis in Pseudomonas stutzeri RCH2
Subsystem of Path2Models BMID000000142772, a genome-scale metabolic model of Pseudomonas stutzeri RCH2. It holds 1 reaction and 4 genes.
The model assigns no subsystems; reactions are grouped by the KEGG pathway of their KEGG reaction, so a group may be only a fragment of its pathway. Arrows are two-way because the pipeline did not curate directions.

1. L-tyrosine:2-oxoglutarate aminotransferase (MNXR32524_i), EC 2.6.1.1, 2.6.1.5, 2.6.1.57, 2.6.1.9
   2-oxoglutarate + L-tyrosine zwitterion <-> 3-(4-hydroxyphenyl)pyruvate + L-glutamate  (intracellular)
   Genes: Psest_1985 or Psest_3297 or Psest_0779 or Psest_1295
   KEGG R00734